32019.101 (emmamglass/PATHGENN): Thiamine metabolism
Organism: Campylobacter fetus subsp. fetus
7 reactions and 9 genes.
The model file names no subsystems; reactions are grouped by the subsystem or pathway that their identifiers have in BiGG, VMH, KEGG or MetaCyc, so a group may be only a fragment of its pathway.
Gene identifiers with a prefix, such as cft:CFF04554_0264, appear to be sequence matches in KEGG and can belong to other species.

1. 1-Deoxy-D-Xylulose-5-Phosphate Synthase (rxn27845_c), EC 2.2.1.7
   Pyruvate + H+ + Glyceraldehyde3-phosphate -> CO2 + 1-deoxy-D-xylulose5-phosphate  (cytosol)
   Genes: cft:CFF04554_0264

2. Hydroxymethylpyrimidine Kinase (Phosphorylating) (rxn28046_c), EC 2.7.1.49
   Toxopyrimidine + ATP <-> ADP + H+ + 4-Amino-5-phosphomethyl-2-methylpyrimidine  (cytosol)
   Genes: cff:CFF8240_0969

3. Hydroxymethylpyrimidine Phosphokinase (rxn28109_c), EC 2.7.4.7
   4-Amino-5-phosphomethyl-2-methylpyrimidine + ATP <-> ADP + 4-Amino-2-methyl-5-diphosphomethylpyrimidine  (cytosol)
   Genes: cff:CFF8240_0969

4. Tmp-Ppase (rxn29006_c), EC 2.5.1.3
   4-Methyl-5--2-phosphoethyl-thiazole + 4-Amino-2-methyl-5-diphosphomethylpyrimidine + H+ <-> Thiamine phosphate + PPi  (cytosol)
   Genes: pbk:Back11_63430 or cff:CFF8240_1234 or cff:CFF8240_0773

5. Rxnqt-4191.D (rxn33098_c), EC 3.1.3.-, 3.1.3.100, 3.1.3.2
   H2O + Thiamine phosphate -> Thiamin + Phosphate + H+  (cytosol)
   Genes: psuu:Psuf_007680 or llm:llmg_1854

6. Thiamin Diphosphate Phosphohydrolase (rxn31790_c), EC 3.6.1.15
   TPP + H2O <-> Phosphate + H+ + Thiamine phosphate  (cytosol)
   Genes: psuu:Psuf_007680

7. ATP:thiamin-phosphate phosphotransferase (rxn38718_c), EC 2.7.4.16
   ATP + Thiamine phosphate -> ADP + TPP  (cytosol)
   Genes: cff:CFF8240_0088 or fin:KQS_13370

Genes: pbk:Back11_63430, cff:CFF8240_1234, cff:CFF8240_0773, psuu:Psuf_007680, llm:llmg_1854, cff:CFF8240_0088, fin:KQS_13370, cft:CFF04554_0264, cff:CFF8240_0969